One subsystem of Achromobacter xylosoxidans GCA_014529725.1 (cristalzucsd/Achromobacter_xylosoxidans), a genome-scale metabolic model of Achromobacter xylosoxidans: 16 reactions and 22 genes.
The model file names no subsystems; reactions are grouped by the subsystem or pathway that their identifiers have in BiGG, VMH, KEGG or MetaCyc, so a group may be only a fragment of its pathway.

- L-Threonine + NAD+ => H+ + L-2-Amino-3-oxobutanoate + NADH in the cytoplasm. L-threonine dehydrogenase (EC 1.1.1.103), encoded by G_MBC9906301__46__1 [MBC9906301.1].
- Acetyl-CoA + Glycine <=> L-2-Amino-3-oxobutanoate + CoA in the cytoplasm. Glycine C-acetyltransferase (EC 2.3.1.29, 2.3.1.37), encoded by G_MBC9904482__46__1 [MBC9904482.1].
- ATP + (R)-Glycerate => D-Glycerate 2-phosphate + H+ + ADP in the cytoplasm. Glycerate kinase (EC 2.7.1.31, 2.7.1.165), encoded by G_MBC9905870__46__1 [MBC9905870.1].
- NAD+ + (S)-2-Hydroxyglutarate <=> 2-Oxoglutarate + H+ + NADH in the cytoplasm. (S)-alpha-hydroxyglutarate dehydrogenase (EC 1.1.1.272, 1.1.1.399), encoded by G_MBC9905464__46__1 [MBC9905464.1].
- NAD+ + (R)-2-Hydroxyglutarate <=> 2-Oxoglutarate + H+ + NADH in the cytoplasm. (R)-alpha-hydroxyglutarate dehydrogenase, encoded by G_MBC9905464__46__1 [MBC9905464.1].
- H2O + O-Phospho-L-serine => L-Serine + Phosphate in the periplasm. Phospho-L-serine phosphatase (periplasmic) (EC 3.1.3.3), encoded by G_MBC9905904__46__1 [MBC9905904.1] or G_MBC9903937__46__1 [MBC9903937.1] or G_MBC9904239__46__1 [MBC9904239.1].
- O2 + N-Methyltryptophan + H2O => Formaldehyde + L-Tryptophan + Hydrogen peroxide in the cytoplasm. N-methyltryptophan oxidase (EC 1.5.3.2), encoded by G_MBC9907443__46__1 [MBC9907443.1] or G_MBC9903726__46__1 [MBC9903726.1].
- 3-Phospho-D-glycerate + NAD+ => H+ + NADH + 3-Phosphohydroxypyruvate in the cytoplasm. Phosphoglycerate dehydrogenase (EC 1.1.1.95), encoded by G_MBC9905594__46__1 [MBC9905594.1] or G_MBC9905480__46__1 [MBC9905480.1] or G_MBC9905464__46__1 [MBC9905464.1] or G_MBC9905613__46__1 [MBC9905613.1] or G_MBC9902668__46__1 [MBC9902668.1] or G_MBC9903308__46__1 [MBC9903308.1].
- L-Glutamate + 3-Phosphohydroxypyruvate => 2-Oxoglutarate + O-Phospho-L-serine in the cytoplasm. Phosphoserine transaminase (EC 2.6.1.52), encoded by G_MBC9905226__46__1 [MBC9905226.1].
- O-Phospho-L-serine + H2O => L-Serine + Phosphate in the cytoplasm. Phosphoserine phosphatase (L-serine) (EC 3.1.3.3), encoded by G_MBC9905904__46__1 [MBC9905904.1] or G_MBC9903937__46__1 [MBC9903937.1] or G_MBC9904239__46__1 [MBC9904239.1].
- L-Serine => Ammonium + Pyruvate in the cytoplasm. L-serine deaminase (EC 4.3.1.15, 4.3.1.19, 4.3.1.17), encoded by G_MBC9903625__46__1 [MBC9903625.1] or G_MBC9907430__46__1 [MBC9907430.1].
- L-Serine + 5,6,7,8-Tetrahydrofolate <=> 5,10-Methylenetetrahydrofolate + H2O + Glycine in the cytoplasm. Glycine hydroxymethyltransferase, reversible (EC 2.1.2.1), encoded by G_MBC9905694__46__1 [MBC9905694.1] or G_MBC9905694__46__1 [MBC9905694.1].
- 4-Hydroxy-L-threonine <=> Glycine + Glycolaldehyde in the cytoplasm. 4-hydroxy-L-threonine aldolase, encoded by G_MBC9903823__46__1 [MBC9903823.1].
- L-Serine + NADP+ <=> H+ + 2-Aminomalonate semialdehyde + NADPH in the cytoplasm. L-serine dehydrogenase (EC 1.1.1.276), encoded by G_MBC9906492__46__1 [MBC9906492.1].
- D-Serine => Ammonium + Pyruvate in the cytoplasm. D-serine deaminase (EC 4.3.1.18), encoded by G_MBC9903595__46__1 [MBC9903595.1].
- O2 + (S)-2-Hydroxyglutarate => 2-Oxoglutarate + Hydrogen peroxide in the cytoplasm. S-2-hydroxyglutarate oxidase, encoded by G_MBC9905923__46__1 [MBC9905923.1].

Subsystem: Glycine and Serine Metabolism